One subsystem of SRR9222136.asm1 (Gibbons-Lab/2021_microbiome_course_data), a genome-scale metabolic model of an organism or community that the file does not name: 7 reactions and 7 genes.
The model file names no subsystems; reactions are grouped by the subsystem or pathway that their identifiers have in BiGG, VMH, KEGG or MetaCyc, so a group may be only a fragment of its pathway.

1. Fatty acid  CoA ligase  hexadecanoate, EC 6.2.1.3
   ATP + CoA + Hexadecanoate (n-C16:0) -> AMP + Palmitoyl-CoA (n-C16:0CoA) + Diphosphate  (cytosol)
   Genes: k141_21_111 or k141_21_69 or k141_31_15 or k141_31_34 or k141_49_20 or k141_70_71 or k141_73_153
   Rhea 30751, 30752; KEGG R01280; MetaNetX MNXR99153

2. Fatty acid  CoA ligase  hexadecenoate
   ATP + CoA + Hexadecenoate (n-C16:1) -> AMP + Hexadecenoyl-CoA (n-C16:1CoA) + Diphosphate  (cytosol)
   Genes: k141_21_111 or k141_21_69 or k141_31_15 or k141_31_34 or k141_49_20 or k141_70_71 or k141_73_153
   MetaNetX MNXR99156

3. Fatty acid  CoA ligase  octadecanoate, EC 6.2.1.3
   ATP + CoA + Octadecanoate (n-C18:0) -> AMP + Diphosphate + Stearoyl-CoA (n-C18:0CoA)  (cytosol)
   Genes: k141_21_111 or k141_21_69 or k141_31_15 or k141_49_20 or k141_70_71
   Rhea 33615, 33616; MetaNetX MNXR99164

4. Fatty acid  CoA ligase  octadecenoate
   ATP + CoA + Octadecenoate (n-C18:1) -> AMP + Octadecenoyl-CoA (n-C18:1CoA) + Diphosphate  (cytosol)
   Genes: k141_21_111 or k141_21_69 or k141_31_15 or k141_31_34 or k141_49_20 or k141_70_71 or k141_73_153
   MetaNetX MNXR99168

5. Fatty-acid--CoA ligase
   ATP + CoA + Vaccenic acid -> AMP + Diphosphate + Vaccenyl coenzyme A  (cytosol)
   Genes: k141_31_15 or k141_49_20 or k141_70_71
   MetaNetX MNXR99170

6. Linoleic acid:CoA ligase (AMP-forming), EC 6.2.1.3
   ATP + CoA + Linoleic acid (all cis C18:2) n-6 -> AMP + Linoleic coenzyme A + Diphosphate  (cytosol)
   Genes: k141_21_111 or k141_21_69 or k141_31_15 or k141_49_20 or k141_70_71
   Rhea 33651, 33652; MetaNetX MNXR99175

7. Fatty-acid--CoA ligase (octanoate), EC 6.2.1.3
   ATP + CoA + Octanoate (n-C8:0) -> AMP + Octanoyl-CoA (n-C8:0CoA) + Diphosphate  (cytosol)
   Genes: k141_21_111 or k141_21_69 or k141_31_15 or k141_49_20 or k141_70_71
   Rhea 33631, 33632; MetaNetX MNXR99205

Genes: k141_21_111, k141_21_69, k141_31_15, k141_31_34, k141_49_20, k141_70_71, k141_73_153

Subsystem: Fatty acid activation